One subsystem of Generic genome-scale metabolic model of Homo sapiens (saracardoso/Metabolic_Models), a genome-scale metabolic model of Homo sapiens: 120 reactions and 134 genes.

1. HMR_0738, EC 2.3.1.50
   H+ + palmitoyl-CoA + serine -> 3-dehydrosphinganine + CO2 + CoA  (cytosol)
   Genes: SPTLC1 and SPTLC2 and SPTLC3
   Evidence: PMID 17023427, 9363775, 17331073, 11242114, 10722674, 12704216, 1317856
   KEGG R01281; MetaNetX MNXR104347

2. HMR_0741, EC 1.1.1.102
   3-dehydrosphinganine + H+ + NADPH -> NADP+ + sphinganine  (cytosol)
   Genes: KDSR
   Evidence: PMID 15328338, 1317856
   KEGG R02978; MetaNetX MNXR94866

3. HMR_0744, EC 2.7.1.91
   ATP + sphinganine -> ADP + H+ + sphinganine-1-phosphate  (cytosol)
   Genes: SPHK2 or DBP or SPHK1
   Evidence: PMID 10947957, 10751414, 10802064, 11410609, 2061324
   KEGG R02976; MetaNetX MNXR104439

4. HMR_0746, EC 3.1.3.4
   H2O + sphinganine-1-phosphate -> Pi + sphinganine  (cytosol)
   Genes: PLPP1 or LPIN2 or LPIN3 or LPIN1 or PLPP2 or PLPP3
   Evidence: PMID 12411432, 12815058, 7575445
   KEGG R06520; MetaNetX MNXR104280

5. Sphingosine N-Acyltransferase, EC 2.3.1.24
   sphinganine + acyl-CoA pool -> CoA + dihydroceramide pool + H+  (cytosol)
   Genes: CERS4 or CERS5 or CERS2 or CERS3 or CERS6 or CERS1
   Evidence: PMID 16793762, 16100120, 18165233, 1317856, 9655376

6. Ceramidase, EC 3.5.1.23
   dihydroceramide pool + H2O <-> sphinganine + fatty acid pool  (cytosol)
   Genes: ACER3 or ASAH1 or ACER1 or ACER2 or ASAH2
   Evidence: PMID 12133002, 4475632, 5810070
   KEGG R06518

7. HMR_0754, EC 1.14.-.-
   dihydroceramide pool + H+ + NADPH + O2 -> ceramide pool + 2 H2O + NADP+  (cytosol)
   Genes: DEGS1 or DEGS2
   Evidence: PMID 11937514, 9188692, 16137923, 9312549, 9677340, 8449895, 10880336, 10722759, 11937514, 8449895, 11937514, 10722759, 11937514, 8449895, 10880336, 10722759, 10880336
   MetaNetX MNXR103716

8. HMR_0736, EC 2.7.8.27
   ceramide pool + PC-LD pool -> 1,2-diacylglycerol-LD-PC pool + SM pool  (cytosol)
   Genes: SGMS2 or SGMS1
   Evidence: PMID 17449912, 14685263, 19233134, 4339164, 4817756, 17982138
   KEGG R08969; MetaNetX MNXR124952

9. Sphingomyelin Phosphodiesterase, EC 3.1.4.12
   H2O + SM pool -> ceramide pool + H+ + phosphocholine  (cytosol)
   Genes: SMPD3 or SMPD2 or SMPD4 or SMPD1 or ENPP7
   Evidence: PMID 10823942, 12885774, 37279
   KEGG R02541; MetaNetX MNXR124176

10. Sphingosine N-Acyltransferase, EC 2.3.1.24
   ceramide pool + CoA + H+ -> sphingosine + acyl-CoA pool  (cytosol)
   Genes: CERS4 or CERS5 or CERS2 or CERS3 or CERS6 or CERS1
   Evidence: PMID 17713573, 1317856, 9655376
   KEGG R01496

11. HMR_0773, EC 2.7.1.91
   ATP + sphingosine -> ADP + H+ + sphingosine-1-phosphate  (cytosol)
   Genes: SPHK2 or DBP or SPHK1
   Evidence: PMID 10947957, 10751414, 10802064, 11410609, 2061324
   KEGG R01926; MetaNetX MNXR104485, MNXR107234

12. HMR_0775, EC 3.1.3.4
   H2O + sphingosine-1-phosphate -> Pi + sphingosine  (cytosol)
   Genes: PLPP1 or LPIN2 or LPIN3 or LPIN1 or PLPP2 or PLPP3
   Evidence: PMID 9705349
   KEGG R06521; MetaNetX MNXR124367

13. HMR_0779, EC 4.1.2.27
   sphingosine-1-phosphate -> ethanolamine-phosphate + hexadecenal  (cytosol)
   Genes: SGPL1
   Evidence: PMID 18558101, 11018465, 2061324, 5432798
   KEGG R06516; MetaNetX MNXR104367, MNXR110314

14. HMR_0748, EC 4.1.2.27
   ethanolamine-phosphate + hexadecanal -> sphinganine-1-phosphate  (cytosol)
   Genes: SGPL1
   Evidence: PMID 8558101, 11018465, 2061324, 5432798
   KEGG R02464; MetaNetX MNXR104365

15. HMR_0781, EC 1.3.1.27
   H+ + hexadecenal + NADPH -> hexadecanal + NADP+  (cytosol)
   KEGG R02463; MetaNetX MNXR105474, MNXR107525

16. HMR_0760, EC 2.7.1.138
   ATP + ceramide pool -> ADP + ceramide-1P pool + H+  (cytosol)
   Genes: CERK
   Evidence: PMID 11956206
   KEGG R01495; MetaNetX MNXR124175

17. Phosphatidate Phosphatase, EC 3.1.3.4
   ceramide-1P pool + H2O -> ceramide pool + Pi  (cytosol)
   Genes: PLPP1 or LPIN2 or PLPPR2 or PLPPR4 or PLPPR3 or LPIN3 or LPIN1 or PLPP2 or PLPP5 or PLPP3 or PLPP4
   Evidence: PMID 8403799
   KEGG R06522

18. Ceramide Glucosyltransferase, EC 2.4.1.80
   ceramide pool + UDP-glucose -> glucosylceramide pool + H+ + UDP  (cytosol)
   Genes: UGCG
   Evidence: PMID 10856719
   KEGG R01497

19. HMR_0762, EC 3.2.1.45
   glucosylceramide pool + H2O -> ceramide pool + glucose  (cytosol)
   Genes: GBA2 or GBA1 or GBA3
   Evidence: PMID 12133002, 4475632, 5810070
   KEGG R01498; MetaNetX MNXR124211

20. Ceramide Diffusion
   ceramide pool [extracellular] <-> ceramide pool [cytosol]

21. HMR_8245
   H2O + SM pool -> sphingosylphosphorylcholine + fatty acid pool  (cytosol)
   MetaNetX MNXR104486

22. HMR_8246, EC 3.1.4.12
   H2O + sphingosylphosphorylcholine -> H+ + phosphocholine + sphingosine  (cytosol)
   Genes: SMPD3 or SMPD2 or SMPD4 or SMPD1 or ENPP7
   MetaNetX MNXR104451

23. HMR_8219
   dihydroceramide pool + NADP+ -> ceramide pool + H+ + NADPH  (cytosol)
   Genes: DEGS1 or DEGS2
   MetaNetX MNXR97396

24. HMR_8220
   dihydroceramide pool + FAD -> ceramide pool + FADH2  (cytosol)
   Genes: DEGS1 or DEGS2
   MetaNetX MNXR97397

25. RE2675
   dihydroceramide pool + H+ + NADH + O2 -> ceramide pool + 2 H2O + NAD+  (cytosol)
   Evidence: PMID 10722759, 10880336, 11937514, 8449895
   MetaNetX MNXR103716

26. Ceramide Cholinephosphotransferase, EC 2.7.8.3
   CDP-choline + ceramide pool <-> CMP + H+ + SM pool  (endoplasmic reticulum)
   Evidence: PMID 10856719, 13610834

27. Phosphatidate Phosphatase, EC 3.1.3.4
   H2O + sphingosine-1-phosphate -> Pi + sphingosine  (extracellular)
   Genes: PLPP1 or PLPP2 or PLPP3
   Evidence: PMID 9705349
   KEGG R06521; MetaNetX MNXR124944

28. HMR_8147, EC 2.4.1.-
   glucosylceramide pool + UDP-galactose -> H+ + LacCer pool + UDP  (Golgi apparatus)
   Genes: B3GNT3
   KEGG R03354; MetaNetX MNXR96197

29. HMR_8148, EC 2.4.1.228
   LacCer pool + UDP-galactose -> globotriaosylceramide + H+ + UDP  (Golgi apparatus)
   Genes: A4GALT
   KEGG R05960; MetaNetX MNXR95128

30. HMR_8149, EC 2.4.1.79
   globotriaosylceramide + UDP-N-acetyl-D-galactosamine -> globoside + H+ + UDP  (Golgi apparatus)
   Genes: B3GALNT1
   KEGG R05962; MetaNetX MNXR96155

31. HMR_8150, EC 2.4.1.-
   globoside + UDP-galactose -> galactosylgloboside + H+ + UDP  (Golgi apparatus)
   Genes: B3GALT5
   MetaNetX MNXR96165

32. HMR_8151, EC 2.4.1.-
   galactosylgloboside + UDP-N-acetylglucosamine -> glcnac-gal-globoside + H+ + UDP  (Golgi apparatus)
   Genes: B3GNT3
   MetaNetX MNXR96188

33. HMR_8152, EC 2.4.1.-
   glcnac-gal-globoside + UDP-galactose -> gal-glcnac-gal-globoside + H+ + UDP  (Golgi apparatus)
   Genes: B3GNT3
   MetaNetX MNXR96190

34. HMR_8155, EC 2.4.99.4
   CMP-N-acetylneuraminate + galactosylgloboside -> CMP + H+ + sialyl-galactosylgloboside  (Golgi apparatus)
   Genes: ST3GAL1 or ST3GAL4 or ST3GAL2
   MetaNetX MNXR104389

35. HMR_8156, EC 2.4.99.-
   CMP-N-acetylneuraminate + sialyl-galactosylgloboside -> CMP + H+ + sialyl(1,3)-sialyl(2,6)-galactosylgloboside  (Golgi apparatus)
   Genes: ST6GALNAC2
   MetaNetX MNXR104555

36. HMR_8159, EC 2.4.99.-
   CMP-N-acetylneuraminate + sialyl-galactosylgloboside -> CMP + H+ + sialyl(2,3)-sialyl(2,6)-galactosylgloboside  (Golgi apparatus)
   Genes: ST6GALNAC2
   MetaNetX MNXR104557

37. HMR_8162, EC 2.4.99.8
   CMP-N-acetylneuraminate + sialyl-galactosylgloboside -> CMP + disialylgalactosylgloboside + H+  (Golgi apparatus)
   Genes: ST8SIA1
   MetaNetX MNXR104576

38. HMR_8221, EC 2.4.1.69
   galactosylgloboside + GDP-L-fucose -> fucosyl-galactosylgloboside + GDP + H+  (Golgi apparatus)
   Genes: FUT1 or FUT2
   MetaNetX MNXR99723

39. HMR_8194, EC 2.4.1.-
   globoside + N-acetylgalactosamine -> beta-GalNAc-globoside + H2O  (Golgi apparatus)
   Genes: B3GNT3
   MetaNetX MNXR96192

40. HMR_8198, EC 2.4.1.88
   globoside + UDP-N-acetyl-D-galactosamine -> alpha-GalNAc-globoside + H+ + UDP  (Golgi apparatus)
   Genes: GBGT1
   MetaNetX MNXR100058

41. HMR_8249, EC 2.4.1.-
   globotriaosylceramide + UDP-galactose -> galthcrm heparan sulfate + H+ + UDP  (Golgi apparatus)
   Genes: B3GNT3
   MetaNetX MNXR96185

42. HMR_8250, EC 2.4.1.-
   galthcrm heparan sulfate + UDP-galactose -> galgalthcrm heparan sulfate + H+ + UDP  (Golgi apparatus)
   Genes: B3GNT3
   MetaNetX MNXR96186

43. HMR_8251, EC 2.4.1.-
   galgalthcrm heparan sulfate + UDP-galactose -> galgalgalthcrm heparan sulfate + H+ + UDP  (Golgi apparatus)
   Genes: B3GNT3
   MetaNetX MNXR96187

44. HMR_8165, EC 2.4.1.92
   LacCer pool + UDP-N-acetyl-D-galactosamine -> GA2 + H+ + UDP  (Golgi apparatus)
   Genes: B4GALNT1
   KEGG R05938; MetaNetX MNXR99980

45. HMR_8166, EC 2.4.1.62
   GA2 + UDP-galactose -> GA1 + H+ + UDP  (Golgi apparatus)
   Genes: B3GALT4
   KEGG R05956; MetaNetX MNXR96157

46. HMR_8167, EC 2.4.99.4
   CMP-N-acetylneuraminate + GA1 -> CMP + GM1b + H+  (Golgi apparatus)
   Genes: ST3GAL1 or ST3GAL4 or ST3GAL2
   KEGG R05957; MetaNetX MNXR104543

47. HMR_8168, EC 2.4.99.-, 2.4.99.7
   CMP-N-acetylneuraminate + GM1b -> CMP + GD1alpha + H+  (Golgi apparatus)
   Genes: ST6GALNAC5 or ST6GALNAC4 or ST6GALNAC6 or ST6GALNAC3
   MetaNetX MNXR104571

48. HMR_8169, EC 2.4.99.-
   CMP-N-acetylneuraminate + GD1alpha -> CMP + GT1aalpha + H+  (Golgi apparatus)
   Genes: ST6GALNAC2
   MetaNetX MNXR104563

49. HMR_8170, EC 2.4.99.-
   CMP-N-acetylneuraminate + GT1aalpha -> CMP + GQ1balpha + H+  (Golgi apparatus)
   Genes: ST6GALNAC2
   MetaNetX MNXR104565

50. HMR_8171, EC 2.4.99.-
   CMP-N-acetylneuraminate + GM1b -> CMP + GD1c + H+  (Golgi apparatus)
   Genes: ST8SIA5
   KEGG R05958; MetaNetX MNXR104586

51. HMR_8172, EC 2.4.99.-
   CMP-N-acetylneuraminate + GA2 -> CMP + GM2alpha + H+  (Golgi apparatus)
   Genes: ST6GALNAC2
   MetaNetX MNXR104559

52. HMR_8173, EC 2.4.1.-
   GM2alpha + UDP-galactose -> GM1alpha + H+ + UDP  (Golgi apparatus)
   Genes: B3GNT3
   MetaNetX MNXR96193

53. HMR_8174, EC 2.4.99.-
   CMP-N-acetylneuraminate + GM1alpha -> CMP + GD1beta + H+  (Golgi apparatus)
   Genes: ST6GALNAC2
   MetaNetX MNXR104561

54. HMR_8184, EC 2.4.99.9
   CMP-N-acetylneuraminate + LacCer pool -> CMP + GM3 + H+  (Golgi apparatus)
   Genes: ST3GAL5
   KEGG R05937; MetaNetX MNXR104391

55. HMR_8179
   CMP-N-acetylneuraminate + GM3 -> CMP + GD3 + H+  (Golgi apparatus)
   Genes: ST8SIA1
   KEGG R05940; MetaNetX MNXR104578

56. HMR_8180, EC 2.4.99.-
   CMP-N-acetylneuraminate + GD3 -> CMP + GT3 + H+  (Golgi apparatus)
   Genes: ST8SIA5
   KEGG R05947; MetaNetX MNXR104580

57. HMR_8192, EC 2.4.1.92
   GT3 + UDP-N-acetyl-D-galactosamine -> GT2 + H+ + UDP  (Golgi apparatus)
   Genes: B4GALNT1
   KEGG R05952; MetaNetX MNXR99995

58. HMR_8187, EC 2.4.1.62
   GT2 + UDP-galactose -> GT1c + H+ + UDP  (Golgi apparatus)
   Genes: B3GALT4
   KEGG R05953; MetaNetX MNXR96163

59. HMR_8176, EC 2.4.99.-
   CMP-N-acetylneuraminate + GT1c -> CMP + GQ1c + H+  (Golgi apparatus)
   Genes: ST6GALNAC2
   KEGG R05954; MetaNetX MNXR104567

60. HMR_8177, EC 2.4.99.-
   CMP-N-acetylneuraminate + GQ1c -> CMP + GP1c + H+  (Golgi apparatus)
   Genes: ST6GALNAC2
   MetaNetX MNXR104569

61. HMR_8183, EC 2.4.99.-
   CMP-N-acetylneuraminate + GQ1c -> CMP + GP1calpha + H+  (Golgi apparatus)
   Genes: ST8SIA5
   MetaNetX MNXR104588

62. HMR_8228
   acetyl-CoA + GT3 -> 9-O-acetylated-GT3 + CoA  (Golgi apparatus)
   Genes: SLC33A1
   MetaNetX MNXR99623

63. HMR_8191, EC 2.4.1.92
   GD3 + UDP-N-acetyl-D-galactosamine -> GD2 + H+ + UDP  (Golgi apparatus)
   Genes: B4GALNT1
   KEGG R05946; MetaNetX MNXR99985

64. HMR_8186, EC 2.4.1.62
   GD2 + UDP-galactose -> GD1b + H+ + UDP  (Golgi apparatus)
   Genes: B3GALT4
   KEGG R05948; MetaNetX MNXR96161

65. HMR_8189, EC 2.4.99.4
   CMP-N-acetylneuraminate + GD1b -> CMP + GT1b + H+  (Golgi apparatus)
   Genes: ST3GAL1 or ST3GAL4 or ST3GAL2
   KEGG R05949; MetaNetX MNXR104547

66. HMR_8178, EC 2.4.99.-
   CMP-N-acetylneuraminate + GT1b -> CMP + GQ1balpha + H+  (Golgi apparatus)
   Genes: ST6GALNAC6
   KEGG R05951; MetaNetX MNXR104574

67. HMR_8181, EC 2.4.99.-
   CMP-N-acetylneuraminate + GT1b -> CMP + GQ1b + H+  (Golgi apparatus)
   Genes: ST8SIA5
   KEGG R05950; MetaNetX MNXR104582

68. HMR_8226
   acetyl-CoA + GD3 -> 9-O-acetylated-GD3 + CoA  (Golgi apparatus)
   Genes: SLC33A1
   MetaNetX MNXR100038

69. HMR_8190, EC 2.4.1.92
   GM3 + UDP-N-acetyl-D-galactosamine -> GM2 + H+ + UDP  (Golgi apparatus)
   Genes: B4GALNT1
   KEGG R05939; MetaNetX MNXR99982

70. HMR_8185, EC 2.4.1.62
   GM2 + UDP-galactose -> GM1 + H+ + UDP  (Golgi apparatus)
   Genes: B3GALT4
   KEGG R05941; MetaNetX MNXR96159

71. HMR_8188, EC 2.4.99.4
   CMP-N-acetylneuraminate + GM1 -> CMP + GD1a + H+  (Golgi apparatus)
   Genes: ST3GAL1 or ST3GAL4 or ST3GAL2
   KEGG R05942; MetaNetX MNXR104545

72. HMR_8175, EC 2.4.99.-
   CMP-N-acetylneuraminate + GD1a -> CMP + GT1aalpha + H+  (Golgi apparatus)
   Genes: ST6GALNAC6
   KEGG R05945; MetaNetX MNXR104573

73. HMR_8182, EC 2.4.99.-
   CMP-N-acetylneuraminate + GD1a -> CMP + GT1a + H+  (Golgi apparatus)
   Genes: ST8SIA5
   KEGG R05943; MetaNetX MNXR104584

74. HMR_8197
   beta-GalNAc-globoside + H+ + UDP -> globoside + UDP-N-acetyl-D-galactosamine  (lysosome)
   MetaNetX MNXR101901

75. HMR_8201, EC 3.2.1.49
   alpha-GalNAc-globoside + H+ + UDP -> globoside + UDP-N-acetyl-D-galactosamine  (lysosome)
   Genes: NAGA
   MetaNetX MNXR100055

76. HMR_0786, EC 3.2.1.23
   H2O + LacCer pool -> galactose + glucosylceramide pool  (lysosome)
   Genes: LCT and GLB1L and GLB1 and TMPPE
   KEGG R03355; MetaNetX MNXR124161

77. HMR_8206, EC 2.8.2.11
   D-galactosyl-N-acylsphingosine + PAPS -> H+ + PAP + sulfatide galactocerebroside  (Golgi apparatus)
   Genes: GAL3ST1
   MetaNetX MNXR99929

78. HMR_8209
   H2O + sulfatide galactocerebroside -> D-galactosyl-N-acylsphingosine + H+ + sulfate  (lysosome)
   Genes: ARSA
   MetaNetX MNXR95959

79. HMR_8210, EC 3.2.1.46
   D-galactosyl-N-acylsphingosine + H2O -> ceramide pool + galactose  (lysosome)
   Genes: GALC
   KEGG R03617; MetaNetX MNXR99966

80. HMR_8211
   ceramide pool + H2O -> sphingosine + fatty acid pool  (lysosome)
   Genes: ASAH1
   KEGG R01494; MetaNetX MNXR96040

81. HMR_8212, EC 2.8.2.11
   digalactosylceramide + PAPS -> digalactosylceramidesulfate + H+ + PAP  (Golgi apparatus)
   Genes: GAL3ST1
   KEGG R05105; MetaNetX MNXR99929

82. HMR_8217, EC 3.2.1.22
   digalactosylceramide + H2O -> D-galactosyl-N-acylsphingosine + galactose  (lysosome)
   Genes: GLA
   KEGG R04019; MetaNetX MNXR100150

83. HMR_8224
   acetyl-CoA + GD3 -> 9-O-acetylated-GD3 + CoA  (cytosol)
   Genes: SLC33A1
   MetaNetX MNXR100038

84. HMR_8227
   acetyl-CoA + GT3 -> 9-O-acetylated-GT3 + CoA  (cytosol)
   Genes: SLC33A1
   MetaNetX MNXR100040

85. HMR_8233, EC 3.1.3.-
   H2O + sphinganine-1-phosphate -> Pi + sphinganine  (endoplasmic reticulum)
   Genes: SGPP1
   KEGG R06520; MetaNetX MNXR104280

86. HMR_8235, EC 3.1.3.-
   H2O + sphingosine-1-phosphate -> Pi + sphingosine  (endoplasmic reticulum)
   Genes: SGPP1
   KEGG R06521; MetaNetX MNXR104282

87. HMR_8238, EC 4.1.2.27
   H2O + sphingosine-1-phosphate -> ethanolamine-phosphate + H+ + palmitate  (endoplasmic reticulum)
   Genes: SGPL1
   MetaNetX MNXR104366

88. HMR_8248, EC 2.4.1.80
   ceramide pool + UDP-glucose -> glucosylceramide pool + H+ + UDP  (endoplasmic reticulum)
   Genes: UGCG
   KEGG R01497; MetaNetX MNXR105082

89. HMR 0765, EC 2.4.1.-
   glucosylceramide pool + UDP-galactose -> H+ + LacCer pool + UDP  (endoplasmic reticulum)
   Genes: GLT8D1 or B4GALT7 or PIGV or PIGB or POMGNT1 or B4GALT1 or UGGT2 or GALNTL5 or GALNT7 or B4GALT2 or A4GNT or B4GALT6 or PIGZ or GLT8D2 or B4GALT4 or GCNT7 or STT3A or UGGT1 or B4GALNT3 or PIGM or OGT or GBGT1 or B3GNT7 or B4GALT5 or B4GALT3 or B3GALT2 or B3GALNT2 or POGLUT1 or STT3B or B4GALNT2 or MGAT5B or B3GNT2 or B3GALT1 or FUT9 or POFUT3 or QTGAL or B3GNT4 or B3GNT5 or B3GNT8 or B3GNT3 or FUT7 or B4GALNT4 or B3GALT5 or B3GLCT or ALG1L1P or FUT4 or POFUT4 or B3GNT6 or GLT6D1 or MGAT4D or B3GNT9 or ALG1L2
   Evidence: PMID 10856719
   KEGG R03354

90. Beta-1, 4 N-Acetylgalactosaminyltransferase, EC 2.4.1.92
   UDP-N-acetyl-D-galactosamine + Galactosyl Glucosyl Ceramide -> GA2 + H+ + UDP  (Golgi apparatus)
   Genes: B4GALNT1
   Evidence: PMID 1601877, 8702839
   MetaNetX MNXR99976

91. Beta-Galactosidase, Lysosomal
   H2O + Ganglioside Gm1 -> galactose + GM2  (lysosome)
   Genes: CTSA or GALNS or GLB1 or GM2A or PSAP or NEU1

92. Hexosaminidase A, Lysosomal
   GM2 + H2O -> GM3 + N-acetylgalactosamine  (lysosome)
   Genes: HEXB and GM2A and HEXA

93. Sialidase, Lysosomal (Neu1)
   GM3 + H2O -> N-acetylneuraminate + Galactosyl Glucosyl Ceramide  (lysosome)
   Genes: CTSA and GALNS and GLB1 and NEU1

94. Beta-Galactosidase, Lysosomal
   H2O + GA1 -> galactose + GA2  (lysosome)
   Genes: CTSA or GALNS or GLB1 or GM2A or PSAP or NEU1

95. Hexosaminidase A;Lysosomal Or Hexosaminidase B;Lysosomal
   H2O + GA2 -> N-acetylgalactosamine + Galactosyl Glucosyl Ceramide  (lysosome)
   Genes: (HEXB and GM2A and HEXA) or (HEXB and GM2A)

96. Beta-Galactosidase, Lysosomal
   H2O + GD1b -> galactose + GD2  (lysosome)
   Genes: GLB1

97. Hexosaminidase A, Lysosomal
   H2O + GD2 -> N-acetylgalactosamine + GD3  (lysosome)
   Genes: HEXB and HEXA

98. Alpha-Galactosidase, Lysosomal
   globotriaosylceramide + H2O -> galactose + Galactosyl Glucosyl Ceramide  (lysosome)
   Genes: GLA and PSAP

99. Sialidase, Cytosol (Neu2)
   GD1a + H2O -> N-acetylneuraminate + Ganglioside Gm1  (cytosol)
   Genes: NEU2

100. Sialidase, Cytosol (Neu2)
   H2O + Ganglioside Gm1 -> GA1 + N-acetylneuraminate  (cytosol)
   Genes: NEU2

101. Sialidase, Cytosol (Neu2)
   GD1b + H2O -> N-acetylneuraminate + Ganglioside Gm1  (cytosol)
   Genes: NEU2

102. Sialidase, Plasma Membrane (Neu3)
   GD1c + H2O -> N-acetylneuraminate + GM1b  (extracellular)

103. Sialidase, Plasma Membrane (Neu3)
   H2O + GM1b -> N-acetylneuraminate + GA1  (extracellular)
   Genes: NEU3

104. Sialidase, Plasma Membrane (Neu3)
   H2O + GD1a -> N-acetylneuraminate + Ganglioside Gm1  (extracellular)
   Genes: NEU3

105. Sialidase, Plasma Membrane (Neu3)
   GQ1b + H2O -> N-acetylneuraminate + GT1b  (extracellular)
   Genes: NEU3

106. Sialidase, Plasma Membrane (Neu3)
   H2O + GT1b -> N-acetylneuraminate + GD1b  (extracellular)
   Genes: NEU3

107. Sialidase, Plasma Membrane (Neu3)
   H2O + GD1b -> N-acetylneuraminate + Ganglioside Gm1  (extracellular)
   Genes: NEU3

108. Sialidase, Plasma Membrane (Neu3)
   H2O + GD2 -> GM2 + N-acetylneuraminate  (extracellular)
   Genes: NEU3

109. Hexosaminidase A, Plasma Membrane
   H2O + GM2 -> N-acetylgalactosamine + GM3  (extracellular)
   Genes: HEXB and GM2A and HEXA

110. Sialidase, Plasma Membrane (Neu3)
   H2O + GM3 -> N-acetylneuraminate + Galactosyl Glucosyl Ceramide  (extracellular)
   Genes: NEU3

111. Beta-Galactosidase, Plasma Membrane
   H2O + Galactosyl Glucosyl Ceramide -> galactose + glucosylceramide pool  (extracellular)
   Genes: GLB1

112. HMR_0766, EC 3.2.1.23
   galactose + glucosylceramide pool -> H2O + LacCer pool  (extracellular)
   Genes: LCT or GLB1L or GLB1
   Evidence: PMID 12133002, 4475632, 5810070

113. Beta-Glucosidase, Plasma Membrane (Gba2)
   glucosylceramide pool + H2O -> glucose + ceramide pool  (extracellular)
   Genes: GBA2

114. Sphingomyelin Synthase 2
   PC-LD pool + ceramide pool -> SM pool + 1,2-diacylglycerol-LD-PC pool  (extracellular)
   Genes: SGMS2

115. Alpha-N-Acetylneuraminate Alpha-2, 8-Sialyltransferase
   GM3 + CMP-N-acetylneuraminate -> CMP + H+ + GD3  (extracellular)
   Genes: ST8SIA4

116. Sialidase, Plasma Membrane (Neu3)
   H2O + GD3 -> N-acetylneuraminate + GM3  (extracellular)
   Genes: NEU3

117. HMR_0735, EC 2.7.8.27
   ceramide pool + PC-LD pool -> SM pool + 1,2-diacylglycerol-LD-PC pool  (Golgi apparatus)
   Genes: SGMS2 or SGMS1
   Evidence: PMID 17449912, 14976195, 14685263, 4339164, 4817756
   KEGG R08969; MetaNetX MNXR124952

118. HMR_8242, EC 3.1.4.12
   H2O + SM pool -> ceramide pool + H+ + phosphocholine  (Golgi apparatus)
   Genes: SMPD3
   KEGG R02541; MetaNetX MNXR104449

119. Sphingomyelin Synthase
   ceramide pool + PC-LD pool -> SM pool + 1,2-diacylglycerol-LD-PC pool  (nucleus)

120. Neutral Sphingomyelinase
   H2O + SM pool -> H+ + ceramide pool + phosphocholine  (nucleus)
   Genes: SMPD3

Genes: SGMS2, SGMS1, SPTLC1, SPTLC2, SPTLC3, KDSR, SPHK2, DBP, SPHK1, PLPP1, LPIN2, LPIN3, LPIN1, PLPP2, PLPP3, SGPL1, CERS4, CERS5, CERS2, CERS3, CERS6, CERS1, ACER3, ASAH1, ACER1, ACER2, ASAH2, DEGS1, DEGS2, CERK, UGCG, GBA2, GBA1, GBA3, GLT8D1, B4GALT7, PIGV, PIGB, POMGNT1, B4GALT1, UGGT2, GALNTL5, GALNT7, B4GALT2, A4GNT, B4GALT6, PIGZ, GLT8D2, B4GALT4, GCNT7, STT3A, UGGT1, B4GALNT3, PIGM, OGT, GBGT1, B3GNT7, B4GALT5, B4GALT3, B3GALT2, B3GALNT2, POGLUT1, STT3B, B4GALNT2, MGAT5B, B3GNT2, B3GALT1, FUT9, POFUT3, QTGAL, B3GNT4, B3GNT5, B3GNT8, B3GNT3, FUT7, B4GALNT4, B3GALT5, B3GLCT, ALG1L1P, FUT4, POFUT4, B3GNT6, GLT6D1, MGAT4D, B3GNT9, ALG1L2, LCT, GLB1L, GLB1, PLPPR2, PLPPR4, PLPPR3, PLPP5, PLPP4, SMPD3, SMPD2, SMPD4, SMPD1, ENPP7, A4GALT, B3GALNT1, ST3GAL1, ST3GAL4, ST3GAL2, ST6GALNAC2, ST8SIA1, B4GALNT1, B3GALT4, ST6GALNAC5, ST6GALNAC4, ST6GALNAC6, ST6GALNAC3, ST8SIA5, ST3GAL5, NAGA, TMPPE, GAL3ST1, ARSA, GALC, GLA, FUT1, FUT2, SLC33A1, SGPP1, CTSA, GALNS, GM2A, PSAP, NEU1, HEXB, HEXA, NEU2, NEU3, ST8SIA4

Subsystem: Sphingolipid metabolism